Lactobacillus salivarius strain DSM 20554 (Tjmoutinho/Lactobacillus): Geraniol degradation
Organism: Ligilactobacillus salivarius
5 reactions and 3 genes.
The model file names no subsystems; reactions are grouped by the subsystem or pathway that their identifiers have in BiGG, VMH, KEGG or MetaCyc, so a group may be only a fragment of its pathway.

- H2O + NAD + Geranial <-> NADH + 2 H+ + Geranic acid in the cytosol. rxn07875 (EC 1.2.1.-, 1.2.1.86), encoded by 1624__SBML_DOT:SBML_DOT__peg_._1245.
- 3-Hydroxy-3-(4-methylpent-3-en-1-yl)glutaryl-CoA <-> Acetate + 7-Methyl-3-oxo-6-octenoyl-CoA in the cytosol. 3-hydroxy-3-(4-methylpent-3-en-1-yl)glutaryl-CoA acetate-lyase (7-methyl-3-oxooct-6-enoyl-CoA-forming) (EC 4.1.3.26, 4.1.3.4), encoded by 1624__SBML_DOT:SBML_DOT__peg_._1140.
- H2O + NAD + (R)-(+)-Citronellal <-> NADH + 2 H+ + Citronellate in the cytosol. rxn07876 (EC 1.2.1.-), encoded by 1624__SBML_DOT:SBML_DOT__peg_._1245.
- H2O + NAD + (S)-(-)-Citronellal <-> NADH + 2 H+ + Citronellate in the cytosol. rxn07885 (EC 1.2.1.-), encoded by 1624__SBML_DOT:SBML_DOT__peg_._1245.
- NAD + 3-Hydroxy-5-methylhex-4-enoyl-CoA <-> NADH + H+ + 5-Methyl-3-oxo-4-hexenoyl-CoA in the cytosol. 3-hydroxy-5-methylhex-4-enoyl-CoA:NAD+ oxidoreductase (EC 1.1.1.35), encoded by 1624__SBML_DOT:SBML_DOT__peg_._752.